AGORA2 Staphylococcus aureus M1255: Peptide metabolism
Organism: Staphylococcus aureus M1255
18 reactions and 3 genes.

reaction | equation | compartment | EC | gene rule | PMID
Hydrolysis of L-alanyl-L-aspartate | L-alanyl-L-aspartate + H2O <=> L-alanine + L-aspartate | cytosol | 3.4.11.23 | U7G_RS13420 or U7G_RS07560 or U7G_RS11345 | -
Hydrolysis of L-alanyl-L-glutamine | L-alanyl-L-glutamine + H2O <=> L-alanine + L-glutamine | cytosol | 3.4.11.23 | U7G_RS13420 or U7G_RS07560 or U7G_RS11345 | -
Hydrolysis of L-alanyl-L-glutamate | L-alanyl-L-glutamate + H2O <=> L-alanine + L-glutamate | cytosol | 3.4.11.23 | U7G_RS13420 or U7G_RS07560 or U7G_RS11345 | -
Hydrolysis of L-alanylglycine | L-alanylglycine + H2O <=> L-alanine + Glycine | cytosol | 3.4.11.23 | U7G_RS13420 or U7G_RS07560 or U7G_RS11345 | -
Hydrolysis of L-alanyl-L-histidine | L-alanyl-L-histidine + H2O <=> L-alanine + L-histidine | cytosol | 3.4.11.23 | U7G_RS13420 or U7G_RS07560 or U7G_RS11345 | -
Hydrolysis of L-alanyl-L-leucine | L-alanyl-L-leucine + H2O <=> L-alanine + L-leucine | cytosol | 3.4.11.23 | U7G_RS13420 or U7G_RS07560 or U7G_RS11345 | -
Hydrolysis of L-alanyl-L-threonine | L-alanyl-L-threonine + H2O <=> L-alanine + L-threonine | cytosol | 3.4.11.23 | U7G_RS13420 or U7G_RS07560 or U7G_RS11345 | -
Hydrolysis of L-methionyl-L-alanine | H2O + L-methionyl-L-alanine <=> L-alanine + L-methionine | cytosol | 3.4.11.23 | U7G_RS13420 or U7G_RS07560 or U7G_RS11345 | -
Hydrolysis of Glycyl-L-methionine | Glycyl-L-methionine + H2O <=> Glycine + L-methionine | cytosol | 3.4.11.23 | U7G_RS13420 or U7G_RS07560 or U7G_RS11345 | -
Hydrolysis of Glycyl-L-asparagine | Glycyl-L-asparagine + H2O <=> L-asparagine + Glycine | cytosol | 3.4.11.23 | U7G_RS13420 or U7G_RS07560 or U7G_RS11345 | -
Hydrolysis of Glycyl-L-aspartate | Glycyl-L-aspartate + H2O <=> L-aspartate + Glycine | cytosol | 3.4.11.23 | U7G_RS13420 or U7G_RS07560 or U7G_RS11345 | -
Hydrolysis of Glycyl-L-glutamine | Glycyl-L-glutamine + H2O <=> L-glutamine + Glycine | cytosol | 3.4.11.23 | U7G_RS13420 or U7G_RS07560 or U7G_RS11345 | -
Hydrolysis of Glycyl-L-glutamate | Glycyl-L-glutamate + H2O <=> L-glutamate + Glycine | cytosol | 3.4.11.23 | U7G_RS13420 or U7G_RS07560 or U7G_RS11345 | -
Hydrolysis of Glycylleucine | Glycylleucine + H2O <=> Glycine + L-leucine | cytosol | 3.4.11.2 | U7G_RS13420 or U7G_RS07560 or U7G_RS11345 | -
Hydrolysis of Glycylphenylalanine | Glycylphenylalanine + H2O <=> Glycine + L-phenylalanine | cytosol | 3.4.11.2 | U7G_RS13420 or U7G_RS07560 or U7G_RS11345 | -
Hydrolysis of Prolylglycine | Glycylproline + H2O <=> Glycine + L-proline | cytosol | 3.4.13.18 | U7G_RS13420 or U7G_RS07560 or U7G_RS11345 | -
Hydrolysis of Glycyl-L-tyrosine | Glycyl-L-tyrosine + H2O <=> Glycine + L-tyrosine | cytosol | 3.4.11.23 | U7G_RS13420 or U7G_RS07560 or U7G_RS11345 | -
Gly-Cys aminopeptidase | Gly-Cys + H2O => L-cysteine + Glycine | cytosol | - | U7G_RS13420 or U7G_RS07560 or U7G_RS11345 | -